ecModel_batch (SysBioChalmers/EnzymeConstrained_humanModels): Carnitine shuttle (endoplasmic reticular) (part 1 of 2)
Organism: Homo sapiens
257 reactions and 7 genes.
The model file names no subsystems; reactions are grouped by the subsystem or pathway that their identifiers have in BiGG, VMH, KEGG or MetaCyc, so a group may be only a fragment of its pathway.

- L-carnitine [cytosol] + O-acetylcarnitine [endoplasmic reticulum] -> L-carnitine [endoplasmic reticulum] + O-acetylcarnitine [cytosol]. HMR_2778, encoded by SLC22A5.
- L-carnitine [endoplasmic reticulum] + L-oleoylcarnitine [cytosol] -> L-carnitine [cytosol] + L-oleoylcarnitine [endoplasmic reticulum]. HMR_2825, encoded by SLC22A5.
- L-carnitine [cytosol] + malonyl-carnitin [endoplasmic reticulum] -> L-carnitine [endoplasmic reticulum] + malonyl-carnitin [cytosol]. HMR_2783, encoded by SLC25A20 or SLC25A29.
- (9E)-octadecenoylcarnitine [cytosol] + L-carnitine [endoplasmic reticulum] -> (9E)-octadecenoylcarnitine [endoplasmic reticulum] + L-carnitine [cytosol]. HMR_2829, encoded by SLC22A5.
- (9E)-octadecenoylcarnitine [endoplasmic reticulum] + CoA [endoplasmic reticulum] + 7.21501e-06 prot_P43155 [extracellular] -> (9E)-octadecenoyl-CoA [endoplasmic reticulum] + L-carnitine [endoplasmic reticulum]. (No1), encoded by CRAT.
- (6Z,9Z)-octadecadienoylcarnitine [cytosol] + L-carnitine [endoplasmic reticulum] -> (6Z,9Z)-octadecadienoylcarnitine [endoplasmic reticulum] + L-carnitine [cytosol]. HMR_2833, encoded by SLC22A5.
- (6Z,9Z)-octadecadienoylcarnitine [endoplasmic reticulum] + CoA [endoplasmic reticulum] + 7.21501e-06 prot_P43155 [extracellular] -> (6Z,9Z)-octadecadienoyl-CoA [endoplasmic reticulum] + L-carnitine [endoplasmic reticulum]. (No1), encoded by CRAT.
- (8Z,11Z)-eicosadienoylcarnitine [cytosol] + L-carnitine [endoplasmic reticulum] -> (8Z,11Z)-eicosadienoylcarnitine [endoplasmic reticulum] + L-carnitine [cytosol]. HMR_2845, encoded by SLC22A5.
- (8Z,11Z)-eicosadienoylcarnitine [endoplasmic reticulum] + L-carnitine [cytosol] -> (8Z,11Z)-eicosadienoylcarnitine [cytosol] + L-carnitine [endoplasmic reticulum]. (reversible), encoded by SLC22A5.
- (5Z,8Z,11Z)-eicosatrienoylcarnitine [cytosol] + L-carnitine [endoplasmic reticulum] -> (5Z,8Z,11Z)-eicosatrienoylcarnitine [endoplasmic reticulum] + L-carnitine [cytosol]. HMR_2847, encoded by SLC22A5.
- (5Z,8Z,11Z)-eicosatrienoylcarnitine [endoplasmic reticulum] + L-carnitine [cytosol] -> (5Z,8Z,11Z)-eicosatrienoylcarnitine [cytosol] + L-carnitine [endoplasmic reticulum]. (reversible), encoded by SLC22A5.
- (6Z,9Z,12Z,15Z)-octadecatetraenoylcarnitine [cytosol] + L-carnitine [endoplasmic reticulum] -> (6Z,9Z,12Z,15Z)-octadecatetraenoylcarnitine [endoplasmic reticulum] + L-carnitine [cytosol]. HMR 2861, encoded by SLC22A5.
- (6Z,9Z,12Z,15Z)-octadecatetraenoylcarnitine [endoplasmic reticulum] + L-carnitine [cytosol] -> (6Z,9Z,12Z,15Z)-octadecatetraenoylcarnitine [cytosol] + L-carnitine [endoplasmic reticulum]. (reversible), encoded by SLC22A5.
- (8Z,11Z,14Z,17Z)-eicosatetraenoylcarnitine [cytosol] + L-carnitine [endoplasmic reticulum] -> (8Z,11Z,14Z,17Z)-eicosatetraenoylcarnitine [endoplasmic reticulum] + L-carnitine [cytosol]. HMR_2863, encoded by SLC22A5.
- (8Z,11Z,14Z,17Z)-eicosatetraenoylcarnitine [endoplasmic reticulum] + L-carnitine [cytosol] -> (8Z,11Z,14Z,17Z)-eicosatetraenoylcarnitine [cytosol] + L-carnitine [endoplasmic reticulum]. (reversible), encoded by SLC22A5.
- (5Z,8Z,11Z,14Z,17Z)-eicosapentaenoylcarnitine [cytosol] + L-carnitine [endoplasmic reticulum] -> (5Z,8Z,11Z,14Z,17Z)-eicosapentaenoylcarnitine [endoplasmic reticulum] + L-carnitine [cytosol]. HMR 2865, encoded by SLC22A5.
- (5Z,8Z,11Z,14Z,17Z)-eicosapentaenoylcarnitine [endoplasmic reticulum] + L-carnitine [cytosol] -> (5Z,8Z,11Z,14Z,17Z)-eicosapentaenoylcarnitine [cytosol] + L-carnitine [endoplasmic reticulum]. (reversible), encoded by SLC22A5.
- (7Z,10Z,13Z,16Z,19Z)-docosapentaenoylcarnitine [cytosol] + L-carnitine [endoplasmic reticulum] -> (7Z,10Z,13Z,16Z,19Z)-docosapentaenoylcarnitine [endoplasmic reticulum] + L-carnitine [cytosol]. HMR_2867, encoded by SLC22A5.
- (7Z,10Z,13Z,16Z,19Z)-docosapentaenoylcarnitine [endoplasmic reticulum] + L-carnitine [cytosol] -> (7Z,10Z,13Z,16Z,19Z)-docosapentaenoylcarnitine [cytosol] + L-carnitine [endoplasmic reticulum]. (reversible), encoded by SLC22A5.
- (11Z,14Z,17Z)-eicosatrienoylcarnitine [cytosol] + L-carnitine [endoplasmic reticulum] -> (11Z,14Z,17Z)-eicosatrienoylcarnitine [endoplasmic reticulum] + L-carnitine [cytosol]. HMR_2871, encoded by SLC22A5.
- (11Z,14Z,17Z)-eicosatrienoylcarnitine [endoplasmic reticulum] + L-carnitine [cytosol] -> (11Z,14Z,17Z)-eicosatrienoylcarnitine [cytosol] + L-carnitine [endoplasmic reticulum]. (reversible), encoded by SLC22A5.
- 13,16,19-docosatrienoylcarnitine [cytosol] + L-carnitine [endoplasmic reticulum] -> 13,16,19-docosatrienoylcarnitine [endoplasmic reticulum] + L-carnitine [cytosol]. HMR_2873, encoded by SLC22A5.
- 13,16,19-docosatrienoylcarnitine [endoplasmic reticulum] + L-carnitine [cytosol] -> 13,16,19-docosatrienoylcarnitine [cytosol] + L-carnitine [endoplasmic reticulum]. (reversible), encoded by SLC22A5.
- 10,13,16,19-docosatetraenoylcarnitine [cytosol] + L-carnitine [endoplasmic reticulum] -> 10,13,16,19-docosatetraenoylcarnitine [endoplasmic reticulum] + L-carnitine [cytosol]. HMR_2875, encoded by SLC22A5.
- 10,13,16,19-docosatetraenoylcarnitine [endoplasmic reticulum] + L-carnitine [cytosol] -> 10,13,16,19-docosatetraenoylcarnitine [cytosol] + L-carnitine [endoplasmic reticulum]. (reversible), encoded by SLC22A5.
- 12,15,18,21-tetracosatetraenoylcarnitine [cytosol] + L-carnitine [endoplasmic reticulum] -> 12,15,18,21-tetracosatetraenoylcarnitine [endoplasmic reticulum] + L-carnitine [cytosol]. HMR_2878, encoded by SLC22A5.
- 12,15,18,21-tetracosatetraenoylcarnitine [endoplasmic reticulum] + L-carnitine [cytosol] -> 12,15,18,21-tetracosatetraenoylcarnitine [cytosol] + L-carnitine [endoplasmic reticulum]. (reversible), encoded by SLC22A5.
- (4Z,7Z,10Z,13Z,16Z)-docosapentaenoylcarnitine [cytosol] + L-carnitine [endoplasmic reticulum] -> (4Z,7Z,10Z,13Z,16Z)-docosapentaenoylcarnitine [endoplasmic reticulum] + L-carnitine [cytosol]. HMR_2898, encoded by SLC22A5.
- (4Z,7Z,10Z,13Z,16Z)-docosapentaenoylcarnitine [endoplasmic reticulum] + L-carnitine [cytosol] -> (4Z,7Z,10Z,13Z,16Z)-docosapentaenoylcarnitine [cytosol] + L-carnitine [endoplasmic reticulum]. (reversible), encoded by SLC22A5.
- (13Z,16Z)-docosadienoylcarnitine [cytosol] + L-carnitine [endoplasmic reticulum] -> (13Z,16Z)-docosadienoylcarnitine [endoplasmic reticulum] + L-carnitine [cytosol]. HMR_2902, encoded by SLC22A5.
- (13Z,16Z)-docosadienoylcarnitine [endoplasmic reticulum] + L-carnitine [cytosol] -> (13Z,16Z)-docosadienoylcarnitine [cytosol] + L-carnitine [endoplasmic reticulum]. (reversible), encoded by SLC22A5.
- 10,13,16-docosatrienoylcarnitine [cytosol] + L-carnitine [endoplasmic reticulum] -> 10,13,16-docosatrienoylcarnitine [endoplasmic reticulum] + L-carnitine [cytosol]. HMR_2904, encoded by SLC22A5.
- 10,13,16-docosatrienoylcarnitine [endoplasmic reticulum] + L-carnitine [cytosol] -> 10,13,16-docosatrienoylcarnitine [cytosol] + L-carnitine [endoplasmic reticulum]. (reversible), encoded by SLC22A5.
- (15Z)-tetracosenoylcarnitine [cytosol] + L-carnitine [endoplasmic reticulum] -> (15Z)-tetracosenoylcarnitine [endoplasmic reticulum] + L-carnitine [cytosol]. HMR_2913, encoded by SLC22A5.
- (15Z)-tetracosenoylcarnitine [endoplasmic reticulum] + L-carnitine [cytosol] -> (15Z)-tetracosenoylcarnitine [cytosol] + L-carnitine [endoplasmic reticulum]. (reversible), encoded by SLC22A5.
- (15Z)-tetracosenoylcarnitine + CoA -> pmet_HMR_2912_REV in the cytosol. (reversible) (arm), encoded by CPT1A or CPT1C or CPT1B.
- (9Z,12Z,15Z,18Z,21Z)-tetracosapentaenoylcarnitine [cytosol] + L-carnitine [endoplasmic reticulum] -> (9Z,12Z,15Z,18Z,21Z)-tetracosapentaenoylcarnitine [endoplasmic reticulum] + L-carnitine [cytosol]. HMR_2922, encoded by SLC22A5.
- (9Z,12Z,15Z,18Z,21Z)-tetracosapentaenoylcarnitine [endoplasmic reticulum] + L-carnitine [cytosol] -> (9Z,12Z,15Z,18Z,21Z)-tetracosapentaenoylcarnitine [cytosol] + L-carnitine [endoplasmic reticulum]. (reversible), encoded by SLC22A5.
- (9Z,12Z,15Z,18Z,21Z)-tetracosapentaenoylcarnitine + CoA -> pmet_HMR_2921_REV in the cytosol. (reversible) (arm), encoded by CPT1A or CPT1C or CPT1B.
- (9Z,12Z,15Z,18Z)-tetracosatetraenoylcarnitine [cytosol] + L-carnitine [endoplasmic reticulum] -> (9Z,12Z,15Z,18Z)-tetracosatetraenoylcarnitine [endoplasmic reticulum] + L-carnitine [cytosol]. HMR_2925, encoded by SLC22A5.
- (9Z,12Z,15Z,18Z)-tetracosatetraenoylcarnitine [endoplasmic reticulum] + L-carnitine [cytosol] -> (9Z,12Z,15Z,18Z)-tetracosatetraenoylcarnitine [cytosol] + L-carnitine [endoplasmic reticulum]. (reversible), encoded by SLC22A5.
- (9Z,12Z,15Z,18Z)-tetracosatetraenoylcarnitine + CoA -> pmet_HMR_2924_REV in the cytosol. (reversible) (arm), encoded by CPT1A or CPT1C or CPT1B.
- (6Z,9Z,12Z,15Z,18Z)-tetracosapentaenoylcarnitine [cytosol] + L-carnitine [endoplasmic reticulum] -> (6Z,9Z,12Z,15Z,18Z)-tetracosapentaenoylcarnitine [endoplasmic reticulum] + L-carnitine [cytosol]. HMR_2928, encoded by SLC22A5.
- (6Z,9Z,12Z,15Z,18Z)-tetracosapentaenoylcarnitine [endoplasmic reticulum] + L-carnitine [cytosol] -> (6Z,9Z,12Z,15Z,18Z)-tetracosapentaenoylcarnitine [cytosol] + L-carnitine [endoplasmic reticulum]. (reversible), encoded by SLC22A5.
- (6Z,9Z,12Z,15Z,18Z)-tetracosapentaenoylcarnitine + CoA -> pmet_HMR_2927_REV in the cytosol. (reversible) (arm), encoded by CPT1A or CPT1C or CPT1B.
- (6Z,9Z,12Z,15Z,18Z,21Z)-tetracosahexaenoylcarnitine [cytosol] + L-carnitine [endoplasmic reticulum] -> (6Z,9Z,12Z,15Z,18Z,21Z)-tetracosahexaenoylcarnitine [endoplasmic reticulum] + L-carnitine [cytosol]. HMR_2931, encoded by SLC22A5.
- (6Z,9Z,12Z,15Z,18Z,21Z)-tetracosahexaenoylcarnitine [endoplasmic reticulum] + L-carnitine [cytosol] -> (6Z,9Z,12Z,15Z,18Z,21Z)-tetracosahexaenoylcarnitine [cytosol] + L-carnitine [endoplasmic reticulum]. (reversible), encoded by SLC22A5.
- (6Z,9Z,12Z,15Z,18Z,21Z)-tetracosahexaenoylcarnitine + CoA -> pmet_HMR_2930_REV in the cytosol. (reversible) (arm), encoded by CPT1A or CPT1C or CPT1B.
- L-carnitine [endoplasmic reticulum] + O-acetylcarnitine [cytosol] -> L-carnitine [cytosol] + O-acetylcarnitine [endoplasmic reticulum]. (reversible), encoded by SLC22A5.
- dodecanoylcarnitine [endoplasmic reticulum] + L-carnitine [cytosol] -> dodecanoylcarnitine [cytosol] + L-carnitine [endoplasmic reticulum]. HMR_2787, encoded by SLC22A5.
- dodecanoylcarnitine [cytosol] + L-carnitine [endoplasmic reticulum] -> dodecanoylcarnitine [endoplasmic reticulum] + L-carnitine [cytosol]. (reversible), encoded by SLC22A5.
- CoA [endoplasmic reticulum] + dodecanoylcarnitine [endoplasmic reticulum] + 7.21501e-06 prot_P43155 [extracellular] -> lauroyl-CoA [endoplasmic reticulum] + L-carnitine [endoplasmic reticulum]. (No1), encoded by CRAT.
- lauroyl-CoA [endoplasmic reticulum] + L-carnitine [endoplasmic reticulum] + 7.21501e-06 prot_P43155 [extracellular] -> CoA [endoplasmic reticulum] + dodecanoylcarnitine [endoplasmic reticulum]. (reversible) (No1), encoded by CRAT.
- L-carnitine [endoplasmic reticulum] + malonyl-carnitin [cytosol] -> L-carnitine [cytosol] + malonyl-carnitin [endoplasmic reticulum]. (reversible), encoded by SLC25A20 or SLC25A29.
- L-carnitine [cytosol] + tridecanoylcarnitine [endoplasmic reticulum] -> L-carnitine [endoplasmic reticulum] + tridecanoylcarnitine [cytosol]. HMR_2789, encoded by SLC22A5.
- L-carnitine [endoplasmic reticulum] + tridecanoylcarnitine [cytosol] -> L-carnitine [cytosol] + tridecanoylcarnitine [endoplasmic reticulum]. (reversible), encoded by SLC22A5.
- L-carnitine [cytosol] + tetradecanoylcarnitine [endoplasmic reticulum] -> L-carnitine [endoplasmic reticulum] + tetradecanoylcarnitine [cytosol]. HMR_2791, encoded by SLC22A5.
- L-carnitine [endoplasmic reticulum] + tetradecanoylcarnitine [cytosol] -> L-carnitine [cytosol] + tetradecanoylcarnitine [endoplasmic reticulum]. (reversible), encoded by SLC22A5.
- L-carnitine [cytosol] + tetradecenoylcarnitine(5) [endoplasmic reticulum] -> L-carnitine [endoplasmic reticulum] + tetradecenoylcarnitine(5) [cytosol]. HMR_2793, encoded by SLC22A5.
- L-carnitine [endoplasmic reticulum] + tetradecenoylcarnitine(5) [cytosol] -> L-carnitine [cytosol] + tetradecenoylcarnitine(5) [endoplasmic reticulum]. (reversible), encoded by SLC22A5.
- L-carnitine [cytosol] + tetradecenoylcarnitine(7) [endoplasmic reticulum] -> L-carnitine [endoplasmic reticulum] + tetradecenoylcarnitine(7) [cytosol]. HMR_2795, encoded by SLC22A5.
- L-carnitine [endoplasmic reticulum] + tetradecenoylcarnitine(7) [cytosol] -> L-carnitine [cytosol] + tetradecenoylcarnitine(7) [endoplasmic reticulum]. (reversible), encoded by SLC22A5.
- L-carnitine [cytosol] + tetradecenoylcarnitine(9) [endoplasmic reticulum] -> L-carnitine [endoplasmic reticulum] + tetradecenoylcarnitine(9) [cytosol]. HMR_2797, encoded by SLC22A5.
- L-carnitine [endoplasmic reticulum] + tetradecenoylcarnitine(9) [cytosol] -> L-carnitine [cytosol] + tetradecenoylcarnitine(9) [endoplasmic reticulum]. (reversible), encoded by SLC22A5.
- L-carnitine [cytosol] + pentadecanoylcarnitine [endoplasmic reticulum] -> L-carnitine [endoplasmic reticulum] + pentadecanoylcarnitine [cytosol]. HMR_2799, encoded by SLC22A5.
- L-carnitine [endoplasmic reticulum] + pentadecanoylcarnitine [cytosol] -> L-carnitine [cytosol] + pentadecanoylcarnitine [endoplasmic reticulum]. (reversible), encoded by SLC22A5.
- L-carnitine [cytosol] + L-palmitoylcarnitine [endoplasmic reticulum] -> L-carnitine [endoplasmic reticulum] + L-palmitoylcarnitine [cytosol]. HMR_2801, encoded by SLC22A5.
- L-carnitine [endoplasmic reticulum] + L-palmitoylcarnitine [cytosol] -> L-carnitine [cytosol] + L-palmitoylcarnitine [endoplasmic reticulum]. (reversible), encoded by SLC22A5.
- hexadecenoylcarnitine(9) [endoplasmic reticulum] + L-carnitine [cytosol] -> hexadecenoylcarnitine(9) [cytosol] + L-carnitine [endoplasmic reticulum]. HMR_2805, encoded by SLC22A5.
- hexadecenoylcarnitine(9) [cytosol] + L-carnitine [endoplasmic reticulum] -> hexadecenoylcarnitine(9) [endoplasmic reticulum] + L-carnitine [cytosol]. (reversible), encoded by SLC22A5.
- CoA [endoplasmic reticulum] + hexadecenoylcarnitine(9) [endoplasmic reticulum] + 7.21501e-06 prot_P43155 [extracellular] -> 7-hexadecenoyl-CoA [endoplasmic reticulum] + L-carnitine [endoplasmic reticulum]. (reversible) (No1), encoded by CRAT.
- 7-hexadecenoyl-CoA [endoplasmic reticulum] + L-carnitine [endoplasmic reticulum] + 7.21501e-06 prot_P43155 [extracellular] -> CoA [endoplasmic reticulum] + hexadecenoylcarnitine(9) [endoplasmic reticulum]. (No1), encoded by CRAT.
- L-carnitine [endoplasmic reticulum] + palmitoleoyl-carnitine [cytosol] -> L-carnitine [cytosol] + palmitoleoyl-carnitine [endoplasmic reticulum]. (reversible), encoded by SLC22A5.
- L-carnitine [cytosol] + palmitoleoyl-carnitine [endoplasmic reticulum] -> L-carnitine [endoplasmic reticulum] + palmitoleoyl-carnitine [cytosol]. HMR_2807, encoded by SLC22A5.
- heptadecanoylcarnitine [cytosol] + L-carnitine [endoplasmic reticulum] -> heptadecanoylcarnitine [endoplasmic reticulum] + L-carnitine [cytosol]. (reversible), encoded by SLC22A5.
- heptadecanoylcarnitine [endoplasmic reticulum] + L-carnitine [cytosol] -> heptadecanoylcarnitine [cytosol] + L-carnitine [endoplasmic reticulum]. HMR_2811, encoded by SLC22A5.
- heptadecenoylcarnitine(7) [cytosol] + L-carnitine [endoplasmic reticulum] -> heptadecenoylcarnitine(7) [endoplasmic reticulum] + L-carnitine [cytosol]. (reversible), encoded by SLC22A5.
- heptadecenoylcarnitine(7) [endoplasmic reticulum] + L-carnitine [cytosol] -> heptadecenoylcarnitine(7) [cytosol] + L-carnitine [endoplasmic reticulum]. HMR_2813, encoded by SLC22A5.
- heptadecenoylcarnitine(8) [cytosol] + L-carnitine [endoplasmic reticulum] -> heptadecenoylcarnitine(8) [endoplasmic reticulum] + L-carnitine [cytosol]. (reversible), encoded by SLC22A5.
- heptadecenoylcarnitine(8) [endoplasmic reticulum] + L-carnitine [cytosol] -> heptadecenoylcarnitine(8) [cytosol] + L-carnitine [endoplasmic reticulum]. HMR_2815, encoded by SLC22A5.
- L-carnitine [endoplasmic reticulum] + stearoylcarnitine [cytosol] -> L-carnitine [cytosol] + stearoylcarnitine [endoplasmic reticulum]. (reversible), encoded by SLC22A5.
- L-carnitine [cytosol] + stearoylcarnitine [endoplasmic reticulum] -> L-carnitine [endoplasmic reticulum] + stearoylcarnitine [cytosol]. HMR 2817, encoded by SLC22A5.
- L-carnitine [endoplasmic reticulum] + octadecenoylcarnitine(5) [cytosol] -> L-carnitine [cytosol] + octadecenoylcarnitine(5) [endoplasmic reticulum]. (reversible), encoded by SLC22A5.
- L-carnitine [cytosol] + octadecenoylcarnitine(5) [endoplasmic reticulum] -> L-carnitine [endoplasmic reticulum] + octadecenoylcarnitine(5) [cytosol]. HMR 2821, encoded by SLC22A5.
- L-carnitine [endoplasmic reticulum] + octadecenoylcarnitine(7) [cytosol] -> L-carnitine [cytosol] + octadecenoylcarnitine(7) [endoplasmic reticulum]. (reversible), encoded by SLC22A5.
- L-carnitine [cytosol] + octadecenoylcarnitine(7) [endoplasmic reticulum] -> L-carnitine [endoplasmic reticulum] + octadecenoylcarnitine(7) [cytosol]. HMR_2823, encoded by SLC22A5.
- L-carnitine [endoplasmic reticulum] + octadecenoylcarnitine(11) [cytosol] -> L-carnitine [cytosol] + octadecenoylcarnitine(11) [endoplasmic reticulum]. (reversible), encoded by SLC22A5.
- L-carnitine [cytosol] + octadecenoylcarnitine(11) [endoplasmic reticulum] -> L-carnitine [endoplasmic reticulum] + octadecenoylcarnitine(11) [cytosol]. HMR_2831, encoded by SLC22A5.
- L-carnitine [endoplasmic reticulum] + nonadecanoylcarnitine [cytosol] -> L-carnitine [cytosol] + nonadecanoylcarnitine [endoplasmic reticulum]. (reversible), encoded by SLC22A5.
- L-carnitine [cytosol] + nonadecanoylcarnitine [endoplasmic reticulum] -> L-carnitine [endoplasmic reticulum] + nonadecanoylcarnitine [cytosol]. HMR_2835, encoded by SLC22A5.
- eicosanoylcarnitine [cytosol] + L-carnitine [endoplasmic reticulum] -> eicosanoylcarnitine [endoplasmic reticulum] + L-carnitine [cytosol]. (reversible), encoded by SLC22A5.
- eicosanoylcarnitine [endoplasmic reticulum] + L-carnitine [cytosol] -> eicosanoylcarnitine [cytosol] + L-carnitine [endoplasmic reticulum]. HMR_2837, encoded by SLC22A5.
- eicosenoylcarnitine(9) [cytosol] + L-carnitine [endoplasmic reticulum] -> eicosenoylcarnitine(9) [endoplasmic reticulum] + L-carnitine [cytosol]. (reversible), encoded by SLC22A5.
- eicosenoylcarnitine(9) [endoplasmic reticulum] + L-carnitine [cytosol] -> eicosenoylcarnitine(9) [cytosol] + L-carnitine [endoplasmic reticulum]. HMR_2839, encoded by SLC22A5.
- eicosenoylcarnitine(11) [cytosol] + L-carnitine [endoplasmic reticulum] -> eicosenoylcarnitine(11) [endoplasmic reticulum] + L-carnitine [cytosol]. (reversible), encoded by SLC22A5.
- eicosenoylcarnitine(11) [endoplasmic reticulum] + L-carnitine [cytosol] -> eicosenoylcarnitine(11) [cytosol] + L-carnitine [endoplasmic reticulum]. HMR_2841, encoded by SLC22A5.
- eicosenoylcarnitine(7) [cytosol] + L-carnitine [endoplasmic reticulum] -> eicosenoylcarnitine(7) [endoplasmic reticulum] + L-carnitine [cytosol]. (reversible), encoded by SLC22A5.
- eicosenoylcarnitine(7) [endoplasmic reticulum] + L-carnitine [cytosol] -> eicosenoylcarnitine(7) [cytosol] + L-carnitine [endoplasmic reticulum]. HMR_2843, encoded by SLC22A5.
- heneicosanoylcarnitine [cytosol] + L-carnitine [endoplasmic reticulum] -> heneicosanoylcarnitine [endoplasmic reticulum] + L-carnitine [cytosol]. (reversible), encoded by SLC22A5.
- heneicosanoylcarnitine [endoplasmic reticulum] + L-carnitine [cytosol] -> heneicosanoylcarnitine [cytosol] + L-carnitine [endoplasmic reticulum]. HMR_2849, encoded by SLC22A5.
- docosanoylcarnitine [cytosol] + L-carnitine [endoplasmic reticulum] -> docosanoylcarnitine [endoplasmic reticulum] + L-carnitine [cytosol]. (reversible), encoded by SLC22A5.
- docosanoylcarnitine [endoplasmic reticulum] + L-carnitine [cytosol] -> docosanoylcarnitine [cytosol] + L-carnitine [endoplasmic reticulum]. HMR 2851, encoded by SLC22A5.
- docosenoylcarnitine [cytosol] + L-carnitine [endoplasmic reticulum] -> docosenoylcarnitine [endoplasmic reticulum] + L-carnitine [cytosol]. (reversible), encoded by SLC22A5.
- docosenoylcarnitine [endoplasmic reticulum] + L-carnitine [cytosol] -> docosenoylcarnitine [cytosol] + L-carnitine [endoplasmic reticulum]. HMR_2853, encoded by SLC22A5.
- docosenoylcarnitine(11) [cytosol] + L-carnitine [endoplasmic reticulum] -> docosenoylcarnitine(11) [endoplasmic reticulum] + L-carnitine [cytosol]. (reversible), encoded by SLC22A5.
- docosenoylcarnitine(11) [endoplasmic reticulum] + L-carnitine [cytosol] -> docosenoylcarnitine(11) [cytosol] + L-carnitine [endoplasmic reticulum]. HMR_2855, encoded by SLC22A5.
- L-carnitine [endoplasmic reticulum] + octadecatrienoylcarnitine [cytosol] -> L-carnitine [cytosol] + octadecatrienoylcarnitine [endoplasmic reticulum]. (reversible), encoded by SLC22A5.
- L-carnitine [cytosol] + octadecatrienoylcarnitine [endoplasmic reticulum] -> L-carnitine [endoplasmic reticulum] + octadecatrienoylcarnitine [cytosol]. HMR 2857, encoded by SLC22A5.
- docosahexaenoylcarnitine [cytosol] + L-carnitine [endoplasmic reticulum] -> docosahexaenoylcarnitine [endoplasmic reticulum] + L-carnitine [cytosol]. (reversible), encoded by SLC22A5.
- docosahexaenoylcarnitine [endoplasmic reticulum] + L-carnitine [cytosol] -> docosahexaenoylcarnitine [cytosol] + L-carnitine [endoplasmic reticulum]. HMR_2869, encoded by SLC22A5.
- L-carnitine [endoplasmic reticulum] + linoleic-carnitine [cytosol] -> L-carnitine [cytosol] + linoleic-carnitine [endoplasmic reticulum]. (reversible), encoded by SLC22A5.
- L-carnitine [cytosol] + linoleic-carnitine [endoplasmic reticulum] -> L-carnitine [endoplasmic reticulum] + linoleic-carnitine [cytosol]. HMR_2880, encoded by SLC22A5.
- gamma-linolenoylcarnitine [cytosol] + L-carnitine [endoplasmic reticulum] -> gamma-linolenoylcarnitine [endoplasmic reticulum] + L-carnitine [cytosol]. (reversible), encoded by SLC22A5.
- gamma-linolenoylcarnitine [endoplasmic reticulum] + L-carnitine [cytosol] -> gamma-linolenoylcarnitine [cytosol] + L-carnitine [endoplasmic reticulum]. HMR 2884, encoded by SLC22A5.
- eicosatrienoylcarnitine [cytosol] + L-carnitine [endoplasmic reticulum] -> eicosatrienoylcarnitine [endoplasmic reticulum] + L-carnitine [cytosol]. (reversible), encoded by SLC22A5.
- eicosatrienoylcarnitine [endoplasmic reticulum] + L-carnitine [cytosol] -> eicosatrienoylcarnitine [cytosol] + L-carnitine [endoplasmic reticulum]. HMR 2888, encoded by SLC22A5.
- arachidonyl-carnitine [cytosol] + L-carnitine [endoplasmic reticulum] -> arachidonyl-carnitine [endoplasmic reticulum] + L-carnitine [cytosol]. (reversible), encoded by SLC22A5.
- arachidonyl-carnitine [endoplasmic reticulum] + L-carnitine [cytosol] -> arachidonyl-carnitine [cytosol] + L-carnitine [endoplasmic reticulum]. HMR_2892, encoded by SLC22A5.
- L-carnitine [endoplasmic reticulum] + ocosatetraenoylcarnitine [cytosol] -> L-carnitine [cytosol] + ocosatetraenoylcarnitine [endoplasmic reticulum]. (reversible), encoded by SLC22A5.
- L-carnitine [cytosol] + ocosatetraenoylcarnitine [endoplasmic reticulum] -> L-carnitine [endoplasmic reticulum] + ocosatetraenoylcarnitine [cytosol]. HMR_2896, encoded by SLC22A5.
- eicosadienoylcarnitine [cytosol] + L-carnitine [endoplasmic reticulum] -> eicosadienoylcarnitine [endoplasmic reticulum] + L-carnitine [cytosol]. (reversible), encoded by SLC22A5.
- eicosadienoylcarnitine [endoplasmic reticulum] + L-carnitine [cytosol] -> eicosadienoylcarnitine [cytosol] + L-carnitine [endoplasmic reticulum]. HMR_2900, encoded by SLC22A5.
- L-carnitine [endoplasmic reticulum] + tricosanoylcarnitine [cytosol] -> L-carnitine [cytosol] + tricosanoylcarnitine [endoplasmic reticulum]. (reversible), encoded by SLC22A5.
- L-carnitine [cytosol] + tricosanoylcarnitine [endoplasmic reticulum] -> L-carnitine [endoplasmic reticulum] + tricosanoylcarnitine [cytosol]. HMR_2907, encoded by SLC22A5.
- L-carnitine [endoplasmic reticulum] + tetracosanoylcarnitine [cytosol] -> L-carnitine [cytosol] + tetracosanoylcarnitine [endoplasmic reticulum]. (reversible), encoded by SLC22A5.
- L-carnitine [cytosol] + tetracosanoylcarnitine [endoplasmic reticulum] -> L-carnitine [endoplasmic reticulum] + tetracosanoylcarnitine [cytosol]. HMR_2910, encoded by SLC22A5.
- hexacosanoylcarnitine [cytosol] + L-carnitine [endoplasmic reticulum] -> hexacosanoylcarnitine [endoplasmic reticulum] + L-carnitine [cytosol]. (reversible), encoded by SLC22A5.
- hexacosanoylcarnitine [endoplasmic reticulum] + L-carnitine [cytosol] -> hexacosanoylcarnitine [cytosol] + L-carnitine [endoplasmic reticulum]. HMR_2916, encoded by SLC22A5.
- CoA + hexacosanoylcarnitine -> pmet_HMR_2915 in the cytosol. (arm), encoded by CPT1A or CPT1C or CPT1B.
- hexacosenoylcarnitine [cytosol] + L-carnitine [endoplasmic reticulum] -> hexacosenoylcarnitine [endoplasmic reticulum] + L-carnitine [cytosol]. (reversible), encoded by SLC22A5.
- hexacosenoylcarnitine [endoplasmic reticulum] + L-carnitine [cytosol] -> hexacosenoylcarnitine [cytosol] + L-carnitine [endoplasmic reticulum]. HMR_2919, encoded by SLC22A5.
- CoA + hexacosenoylcarnitine -> pmet_HMR_2918 in the cytosol. (arm), encoded by CPT1A or CPT1C or CPT1B.
- (9E)-tetradecenoyl-CoA [endoplasmic reticulum] + L-carnitine [endoplasmic reticulum] + 7.21501e-06 prot_P43155 [extracellular] -> CoA [endoplasmic reticulum] + tetradecenoylcarnitine(5) [endoplasmic reticulum]. (No1), encoded by CRAT.
- CoA [endoplasmic reticulum] + tetradecenoylcarnitine(5) [endoplasmic reticulum] + 7.21501e-06 prot_P43155 [extracellular] -> (9E)-tetradecenoyl-CoA [endoplasmic reticulum] + L-carnitine [endoplasmic reticulum]. (reversible) (No1), encoded by CRAT.
- (7Z)-tetradecenoyl-CoA [endoplasmic reticulum] + L-carnitine [endoplasmic reticulum] + 7.21501e-06 prot_P43155 [extracellular] -> CoA [endoplasmic reticulum] + tetradecenoylcarnitine(7) [endoplasmic reticulum]. (No1), encoded by CRAT.
- CoA [endoplasmic reticulum] + tetradecenoylcarnitine(7) [endoplasmic reticulum] + 7.21501e-06 prot_P43155 [extracellular] -> (7Z)-tetradecenoyl-CoA [endoplasmic reticulum] + L-carnitine [endoplasmic reticulum]. (reversible) (No1), encoded by CRAT.
- 5-tetradecenoyl-CoA [endoplasmic reticulum] + L-carnitine [endoplasmic reticulum] + 7.21501e-06 prot_P43155 [extracellular] -> CoA [endoplasmic reticulum] + tetradecenoylcarnitine(9) [endoplasmic reticulum]. (No1), encoded by CRAT.
- CoA [endoplasmic reticulum] + tetradecenoylcarnitine(9) [endoplasmic reticulum] + 7.21501e-06 prot_P43155 [extracellular] -> 5-tetradecenoyl-CoA [endoplasmic reticulum] + L-carnitine [endoplasmic reticulum]. (reversible) (No1), encoded by CRAT.
- (10Z)-heptadecenoyl-CoA [endoplasmic reticulum] + L-carnitine [endoplasmic reticulum] + 7.21501e-06 prot_P43155 [extracellular] -> CoA [endoplasmic reticulum] + heptadecenoylcarnitine(7) [endoplasmic reticulum]. (No1), encoded by CRAT.
- CoA [endoplasmic reticulum] + heptadecenoylcarnitine(7) [endoplasmic reticulum] + 7.21501e-06 prot_P43155 [extracellular] -> (10Z)-heptadecenoyl-CoA [endoplasmic reticulum] + L-carnitine [endoplasmic reticulum]. (reversible) (No1), encoded by CRAT.
- 9-heptadecenoyl-CoA [endoplasmic reticulum] + L-carnitine [endoplasmic reticulum] + 7.21501e-06 prot_P43155 [extracellular] -> CoA [endoplasmic reticulum] + heptadecenoylcarnitine(8) [endoplasmic reticulum]. (No1), encoded by CRAT.
- CoA [endoplasmic reticulum] + heptadecenoylcarnitine(8) [endoplasmic reticulum] + 7.21501e-06 prot_P43155 [extracellular] -> 9-heptadecenoyl-CoA [endoplasmic reticulum] + L-carnitine [endoplasmic reticulum]. (reversible) (No1), encoded by CRAT.